A KEGG organism pathway
Organism: Turicibacter sp. KK003 (Prokaryotes > Bacteria > other Bacillota > Turicibacter)
The steps and any description are KEGG's general ones. This genome's genes are matched to them by orthology.
Only part of this genome's gene assignments is listed here.

Reactions
* Coproporphyrinogen III => Protoporphyrinogen IX. Coproporphyrinogen III + 2 S-Adenosyl-L-methionine <=> Protoporphyrinogen IX + 2 CO2 + 2 L-Methionine + 2 5'-Deoxyadenosine (R06895, EC 1.3.98.3). Catalysed by oxygen-independent coproporphyrinogen III oxidase: hemW (VXM77_05725), hemZ (VXM77_08940).

This pathway is Porphyrin metabolism - Turicibacter sp. KK003.
KEGG pathway tuk00860
Class: Metabolism > Metabolism of cofactors and vitamins
